Pathway: Glyoxylate and dicarboxylate metabolism - Campylobacter coli OR12
KEGG pathway ccoo00630
Organism: Campylobacter coli OR12 (Prokaryotes > Bacteria > Campylobacterota > Campylobacter)
Genes are placed on KEGG's reference pathway by orthology. The organism may not use every step.
Class: Metabolism > Carbohydrate metabolism

## Glyoxylate cycle (module M00012, partly present)
1. Acetyl-CoA + Oxaloacetate <=> Citrate. Citrate + CoA <=> Acetyl-CoA + H2O + Oxaloacetate (R00351, EC 2.3.3.1, 2.3.3.5). Catalysed by citrate synthase: gltA (ATE51_04306); 2-methylcitrate synthase: prpC (ATE51_03682).
2. Citrate <=> cis-Aconitate. Citrate <=> cis-Aconitate + H2O (R01325, EC 4.2.1.3). Catalysed by aconitate hydratase 2 / 2-methylisocitrate dehydratase: acnB (ATE51_01972).
3. cis-Aconitate <=> Isocitrate. Isocitrate <=> cis-Aconitate + H2O (R01900, EC 4.2.1.3). Catalysed by aconitate hydratase 2 / 2-methylisocitrate dehydratase: acnB.
4. Isocitrate => Glyoxylate. Reaction R00479. No gene is listed for this step.
5. Acetyl-CoA + Glyoxylate => (S)-Malate. Reaction R00472 or R00473 then R10612. No gene is listed for this step.
6. (S)-Malate <=> Oxaloacetate. (S)-Malate + NAD+ <=> Oxaloacetate + NADH + H+ (R00342, EC 1.1.1.37). Catalysed by malate dehydrogenase: mdh (ATE51_03144).

## Further reactions
  2-Phosphoglycolate => Glycolate. 2-Phosphoglycolate + H2O <=> Glycolate + Orthophosphate (R01334, EC 3.1.3.18). Catalysed by phosphoglycolate phosphatase: gph_1 (ATE51_00618), gph_3 (ATE51_01120).
  Glycolate + Oxygen <=> Glyoxylate + Hydrogen peroxide (R00475, EC 1.1.3.15). Catalysed by glycolate dehydrogenase FAD-linked subunit: ATE51_01176; glycolate dehydrogenase iron-sulfur subunit: lutA_2 (ATE51_01646).
  Hydrogen peroxide => Oxygen. 2 Hydrogen peroxide <=> Oxygen + 2 H2O (R00009, EC 1.11.1.6). Catalysed by catalase: katA (ATE51_00790).
  Glycine => L-Serine. 5,10-Methylenetetrahydrofolate + Glycine + H2O <=> Tetrahydrofolate + L-Serine (R00945, EC 2.1.2.1). Catalysed by glycine hydroxymethyltransferase: glyA (ATE51_03410).
  Formate <=> CO2. Formate + NAD+ <=> H+ + CO2 + NADH (R00519, EC 1.17.1.9). Catalysed by formate dehydrogenase major subunit: fdnG (ATE51_00546), fdhA (ATE51_00548); formate dehydrogenase iron-sulfur subunit: fdhB1 (ATE51_00550); formate dehydrogenase subunit gamma: fdoI (ATE51_00552).
  Glycolaldehyde <=> Glycolate. Glycolaldehyde + NAD+ + H2O <=> Glycolate + NADH + H+ (R01333, EC 1.2.1.21). Catalysed by lactaldehyde dehydrogenase / glycolaldehyde dehydrogenase: aldA (ATE51_03224).
  Glycolate => Glyoxylate. Glycolate + Acceptor <=> Glyoxylate + Reduced acceptor (R00476, EC 1.1.99.14). Catalysed by glycolate dehydrogenase FAD-linked subunit: ATE51_01176; glycolate dehydrogenase iron-sulfur subunit: lutA_2.
  L-Glutamate => L-Glutamine. ATP + L-Glutamate + Ammonia <=> ADP + Orthophosphate + L-Glutamine (R00253, EC 6.3.1.2). Catalysed by glutamine synthetase: glnA (ATE51_02224).
  Acetate => Acetyl-CoA. ATP + Acetate + CoA <=> AMP + Diphosphate + Acetyl-CoA (R00235, EC 6.2.1.1). Catalysed by acetyl-CoA synthetase: acsA_1 (ATE51_00500).
  N-Formylderivatives => Formate. 10-Formyltetrahydrofolate + H2O <=> Formate + Tetrahydrofolate (R00944, EC 3.5.1.10). Catalysed by formyltetrahydrofolate deformylase: purU (ATE51_02060).
